Butanoate metabolism in Escherichia coli P0305260 12
Subsystem of AGORA2 Escherichia coli P0305260 12, a genome-scale metabolic model of Escherichia coli P0305260 12, version 2.01. It holds 9 reactions and 10 genes.

1. (S)-3-Hydroxybutanoyl-coa[c] 3-epimerase (3HBCOAE), EC 5.1.2.3
   (S)-3-hydroxybutanoyl-CoA(4-) <-> (R)-3-hydroxybutanoyl-CoA(4-)  (cytosol)
   Genes: ECP030526012_RS13000 or ECP030526012_RS20680

2. Acetyl-CoA:acetoacetyl-CoA transferase, reversible (ACACCTr), EC 2.8.3.8
   Acetoacetyl-CoA + Acetate <-> Acetoacetate + Acetyl-CoA  (cytosol)
   Genes: (ECP030526012_RS09275 or ECP030526012_RS12375) and (ECP030526012_RS09275 or ECP030526012_RS12370)

3. (R)-3-Hydroxybutanoate:NAD+ oxidoreductase (BDH), EC 1.1.1.30
   (R)-3-hydroxybutyrate + NAD+ <-> Acetoacetate + H+ + NADH  (cytosol)
   Genes: ECP030526012_RS14865

4. Acetyl-CoA:butyrate-CoA transferase, reversible (BUTCTr), EC 2.8.3.8
   Acetate + Butanoyl-CoA <-> Acetyl-CoA + Butyrate  (cytosol)
   Genes: (ECP030526012_RS12370 or ECP030526012_RS09275) and (ECP030526012_RS12375 or ECP030526012_RS09275)

5. glutaryl-CoA dehydrogenase (GLUTCOADH2), EC 1.3.8.6
   FAD + glutaryl-CoA(5-) + H+ -> crotonoyl-CoA(4-) + CO2 + FADH2  (cytosol)

6. acyl-CoA dehydrogenase (butanoyl-CoA) (ACOAD1), EC 1.3.8.1
   crotonoyl-CoA(4-) + H+ + NADH <-> Butanoyl-CoA + NAD+  (cytosol)
   Genes: ECP030526012_RS01210

7. malate decarboxylating oxidoreductase (decarboxylating) (MALDDH), EC 1.1.1.83
   D-Malate + NAD+ -> CO2 + NADH + Pyruvate  (cytosol)
   Genes: ECP030526012_RS09835 and ECP030526012_RS09835

8. succinate-semialdehyde dehydrogenase (NAD), reversible (SSALxr), EC 1.2.1.16, 1.2.1.24
   H2O + NAD+ + Succinic semialdehyde <-> 2 H+ + NADH + Succinate  (cytosol)
   Genes: ECP030526012_RS08305

9. succinate-semialdehyde dehydrogenase (NADP), reversible (SSALyr), EC 1.2.1.16
   H2O + NADP+ + Succinic semialdehyde <-> 2 H+ + NADPH + Succinate  (cytosol)
   Genes: ECP030526012_RS14475

Genes: ECP030526012_RS13000, ECP030526012_RS20680, ECP030526012_RS09275, ECP030526012_RS12375, ECP030526012_RS12370, ECP030526012_RS01210, ECP030526012_RS14865, ECP030526012_RS09835, ECP030526012_RS08305, ECP030526012_RS14475